KBase model GCF_000243135.2: Oxidative Phosphorylation
Organism: Desulfitobacterium dichloroeliminans LMG P-21439
15 reactions and 49 genes.
The model file names no subsystems; reactions are grouped by the subsystem or pathway that their identifiers have in BiGG, VMH, KEGG or MetaCyc, so a group may be only a fragment of its pathway.

- 2 H+ [cytosol] + H2 [cytosol] + Ubiquinone-8 [cytosol] -> 2 H+ [extracellular space] + Ubiquinol-8 [cytosol]. hydrogenase (ubiquinone-8: 2 protons) (EC 1.18.99.1), encoded by (DESDI_RS02575 and DESDI_RS02580 and DESDI_RS09060 and DESDI_RS10940 and DESDI_RS09065) or (DESDI_RS14510 and DESDI_RS14485 and DESDI_RS14505 and DESDI_RS02570 and DESDI_RS02820 and DESDI_RS04985 and DESDI_RS09055).
- FADH2 + Ubiquinone-8 -> FAD + H+ + Ubiquinol-8 in the cytosol. succinate dehyrdogenase, encoded by DESDI_RS07255 and DESDI_RS07270.
- NADH [cytosol] + NADP [cytosol] + 2 H+ [extracellular space] <-> NAD [cytosol] + NADPH [cytosol] + 2 H+ [cytosol]. NAD(P) transhydrogenase (EC 1.6.1.1), encoded by DESDI_RS01280 and DESDI_RS01285 and DESDI_RS01290.
- Formate [cytosol] + 3 H+ [cytosol] + Ubiquinone-8 [cytosol] -> CO2 [cytosol] + 2 H+ [extracellular space] + Ubiquinol-8 [cytosol]. formate dehydrogenase (quinone-8: 2 protons) (EC 1.2.2.1), encoded by DESDI_RS14420 and DESDI_RS14410 and DESDI_RS14415 and DESDI_RS15035 and DESDI_RS14425.
- 2 H+ [cytosol] + Nitrate [cytosol] + Ubiquinol-8 [cytosol] -> H2O [cytosol] + 2 H+ [extracellular space] + Nitrite [cytosol] + Ubiquinone-8 [cytosol]. Nitrate reductase (Ubiquinol-8) (EC 1.7.99.4), encoded by DESDI_RS01575 or DESDI_RS04885 or (DESDI_RS04875 and DESDI_RS04890).
- 2 H+ [cytosol] + Nitrate [cytosol] + Menaquinol 8 [cytosol] <-> H2O [cytosol] + 2 H+ [extracellular space] + Nitrite [cytosol] + Menaquinone 8 [cytosol]. Nitrate reductase (Menaquinol-8), encoded by DESDI_RS01575 or DESDI_RS04885.
- H+ + (CH3)3NO + Menaquinol 8 <-> H2O + (CH3)3N + Menaquinone 8 in the cytosol. Trimethylamine N-oxide reductase (menaquinol 8), encoded by DESDI_RS16045 and DESDI_RS02475 and DESDI_RS04845 and DESDI_RS02360 and DESDI_RS11200 and DESDI_RS04840 and DESDI_RS04825 and DESDI_RS08050 and DESDI_RS16065 and DESDI_RS04835 and DESDI_RS04830 and DESDI_RS03650 and DESDI_RS16050 and DESDI_RS03645 and DESDI_RS16055 and DESDI_RS04850 and DESDI_RS03640 and DESDI_RS02470.
- H+ + (CH3)3NO + 2-Demethylmenaquinol 8 <-> H2O + (CH3)3N + 2-Demethylmenaquinone 8 in the cytosol. Trimethylamine N-oxide reductase (demethylmenaquinol 8), encoded by DESDI_RS02475 and DESDI_RS16045 and DESDI_RS04845 and DESDI_RS02360 and DESDI_RS03640 and DESDI_RS04840 and DESDI_RS04825 and DESDI_RS08050 and DESDI_RS16065 and DESDI_RS16050 and DESDI_RS04830 and DESDI_RS04835 and DESDI_RS03645 and DESDI_RS03650 and DESDI_RS04850 and DESDI_RS11200 and DESDI_RS16055 and DESDI_RS02470.
- NADH + H+ + 2-Demethylmenaquinone 8 -> NAD + 2-Demethylmenaquinol 8 in the cytosol. quinone reductase (EC 1.6.5.2, 1.6.5.3), encoded by DESDI_RS01150 and DESDI_RS16400.
- DMSO + 2-Demethylmenaquinol 8 <-> H2O + Methyl sulfide + 2-Demethylmenaquinone 8 in the cytosol. Dimethyl sulfoxide reductase (Demethylmenaquinol 8), encoded by DESDI_RS02475 and DESDI_RS16045 and DESDI_RS11200 and DESDI_RS04845 and DESDI_RS02360 and DESDI_RS04840 and DESDI_RS04825 and DESDI_RS08050 and DESDI_RS16065 and DESDI_RS04835 and DESDI_RS16050 and DESDI_RS04830 and DESDI_RS03650 and DESDI_RS03645 and DESDI_RS16055 and DESDI_RS04850 and DESDI_RS03640 and DESDI_RS02470.
- DMSO + Menaquinol 8 <-> H2O + Methyl sulfide + Menaquinone 8 in the cytosol. Dimethyl sulfoxide reductase (Menaquinol 8), encoded by DESDI_RS16045 and DESDI_RS02475 and DESDI_RS04845 and DESDI_RS03640 and DESDI_RS04840 and DESDI_RS04825 and DESDI_RS04850 and DESDI_RS08050 and DESDI_RS16065 and DESDI_RS16050 and DESDI_RS04830 and DESDI_RS04835 and DESDI_RS03645 and DESDI_RS03650 and DESDI_RS02360 and DESDI_RS11200 and DESDI_RS16055 and DESDI_RS02470.
- NADH + H+ + Menaquinone 8 -> NAD + Menaquinol 8 in the cytosol. NADH dehydrogenase (menaquinone-8 & 0 protons) (EC 1.6.5.3), encoded by DESDI_RS01150 and DESDI_RS16400.
- 0.5 O2 [cytosol] + 2 H+ [cytosol] + Menaquinol 8 [cytosol] -> H2O [cytosol] + 2 H+ [extracellular space] + Menaquinone 8 [cytosol]. cytochrome oxidase bd (menaquinol-8: 2 protons), encoded by DESDI_RS00810 or DESDI_RS04985 or DESDI_RS00800 or DESDI_RS04990.
- 2 H+ [cytosol] + H2 [cytosol] + Menaquinone 8 [cytosol] -> 2 H+ [extracellular space] + Menaquinol 8 [cytosol]. Hydrogenase (menaquinone8: 2 protons) (EC 1.18.99.1), encoded by DESDI_RS02575 and DESDI_RS02580 and DESDI_RS09060 and DESDI_RS10940 and DESDI_RS09065.
- 2 H+ [cytosol] + H2 [cytosol] + 2-Demethylmenaquinone 8 [cytosol] -> 2 H+ [extracellular space] + 2-Demethylmenaquinol 8 [cytosol]. Hydrogenase (Demethylmenaquinone-8: 2 protons) (EC 1.18.99.1), encoded by DESDI_RS02575 and DESDI_RS02580 and DESDI_RS09060 and DESDI_RS10940 and DESDI_RS09065.

Genes: DESDI_RS02575, DESDI_RS02580, DESDI_RS09060, DESDI_RS10940, DESDI_RS09065, DESDI_RS14510, DESDI_RS14485, DESDI_RS14505, DESDI_RS02570, DESDI_RS02820, DESDI_RS04985, DESDI_RS09055, DESDI_RS07255, DESDI_RS07270, DESDI_RS16045, DESDI_RS02475, DESDI_RS04845, DESDI_RS02360, DESDI_RS11200, DESDI_RS04840, DESDI_RS04825, DESDI_RS08050, DESDI_RS16065, DESDI_RS04835, DESDI_RS04830, DESDI_RS03650, DESDI_RS16050, DESDI_RS03645, DESDI_RS16055, DESDI_RS04850, DESDI_RS03640, DESDI_RS02470, DESDI_RS01150, DESDI_RS16400, DESDI_RS01280, DESDI_RS01285, DESDI_RS01290, DESDI_RS14420, DESDI_RS14410, DESDI_RS14415, DESDI_RS15035, DESDI_RS14425, DESDI_RS01575, DESDI_RS04885, DESDI_RS04875, DESDI_RS04890, DESDI_RS00810, DESDI_RS00800, DESDI_RS04990